reductive acetyl coenzyme A pathway I (homoacetogenic bacteria) in an organism or community that the file does not name
Subsystem of Rectum.out.p_ctg.gfa.seq.fa.len.circular.fa.179 (ParkinsonLab/ChickenGIT_modeling), a genome-scale metabolic model of an organism or community that the file does not name. It holds 3 reactions and 2 genes.

1. Formate:tetrahydrofolate ligase (ADP-forming), EC 6.3.4.3
   ATP + Formate + Tetrahydrofolate -> Phosphate + ADP + 10-Formyltetrahydrofolate  (cytosol)
   Genes: Rectum_out_p_ctg_gfa_seq_fa_len_circular_1116952_1118601

2. 5,10-Methenyltetrahydrofolate 5-hydrolase(decyclizing), EC 3.5.4.9
   H2O + 5-10-Methenyltetrahydrofolate <-> H+ + 10-Formyltetrahydrofolate  (cytosol)
   Genes: Rectum_out_p_ctg_gfa_seq_fa_len_circular_164960_164130

3. 5,10-methylenetetrahydrofolate:NADP+ oxidoreductase, EC 1.5.1.5
   NADP + 5-10-Methylenetetrahydrofolate <-> NADPH + 5-10-Methenyltetrahydrofolate  (cytosol)
   Genes: Rectum_out_p_ctg_gfa_seq_fa_len_circular_164960_164130

Genes: Rectum_out_p_ctg_gfa_seq_fa_len_circular_1116952_1118601, Rectum_out_p_ctg_gfa_seq_fa_len_circular_164960_164130